yeast_7 (Fxe/biomodels): Reactions with no subsystem (part 3 of 13)
Organism: Saccharomyces cerevisiae S288C
2251 reactions and 700 genes.

reaction | equation | compartment | EC | gene rule | PMID
2771: MLCL (1-18:1, 2-16:1, 4-16:1):PC (1-18:1, 2-18:1) acyltransferase, mitochondrial membrane | monolysocardiolipin (1-18:1, 2-16:1, 4-16:1) + phosphatidylcholine (1-18:1, 2-18:1) ⇌ cardiolipin (1-18:1, 2-16:1, 3-18:1, 4-16:1) + 1-acylglycerophosphocholine (18:1) | mitochondrial membrane | - | TAZ1 [YPR140W] | -
2769: MLCL (1-18:1, 2-16:1, 4-16:1):PC (1-16:1, 2-18:1) acyltransferase, mitochondrial membrane | monolysocardiolipin (1-18:1, 2-16:1, 4-16:1) + phosphatidylcholine (1-16:1, 2-18:1) ⇌ cardiolipin (1-18:1, 2-16:1, 3-18:1, 4-16:1) + 1-acylglycerophosphocholine (16:1) | mitochondrial membrane | - | TAZ1 [YPR140W] | -
2649: MLCL (2-16:1, 3-18:1, 4-16:1):PC (1-16:1, 2-18:1) acyltransferase, mitochondrial membrane | monolysocardiolipin (2-16:1, 3-18:1, 4-16:1) + phosphatidylcholine (1-16:1, 2-18:1) ⇌ cardiolipin (1-18:1, 2-16:1, 3-18:1, 4-16:1) + 1-acylglycerophosphocholine (16:1) | mitochondrial membrane | - | TAZ1 [YPR140W] | -
2651: MLCL (2-16:1, 3-18:1, 4-16:1):PC (1-18:1, 2-18:1) acyltransferase, mitochondrial membrane | monolysocardiolipin (2-16:1, 3-18:1, 4-16:1) + phosphatidylcholine (1-18:1, 2-18:1) ⇌ cardiolipin (1-18:1, 2-16:1, 3-18:1, 4-16:1) + 1-acylglycerophosphocholine (18:1) | mitochondrial membrane | - | TAZ1 [YPR140W] | -
2650: MLCL (2-16:1, 3-18:1, 4-16:1):PC (1-18:0, 2-18:1) acyltransferase, mitochondrial membrane | monolysocardiolipin (2-16:1, 3-18:1, 4-16:1) + phosphatidylcholine (1-18:0, 2-18:1) ⇌ cardiolipin (1-18:1, 2-16:1, 3-18:1, 4-16:1) + 1-acylglycerophosphocholine (18:0) | mitochondrial membrane | - | TAZ1 [YPR140W] | -
2686: MLCL (2-18:1, 3-18:0, 4-16:1):PC (1-18:0, 2-16:1) acyltransferase, mitochondrial membrane | monolysocardiolipin (2-18:1, 3-18:0, 4-16:1) + phosphatidylcholine (1-18:0, 2-16:1) ⇌ cardiolipin (1-16:1, 2-18:1, 3-18:0, 4-16:1) + 1-acylglycerophosphocholine (18:0) | mitochondrial membrane | - | TAZ1 [YPR140W] | -
2684: MLCL (2-18:1, 3-18:0, 4-16:1):PC (1-16:0, 2-16:1) acyltransferase, mitochondrial membrane | monolysocardiolipin (2-18:1, 3-18:0, 4-16:1) + phosphatidylcholine (1-16:0, 2-16:1) ⇌ cardiolipin (1-16:1, 2-18:1, 3-18:0, 4-16:1) + 1-acylglycerophosphocholine (16:0) | mitochondrial membrane | - | TAZ1 [YPR140W] | -
2685: MLCL (2-18:1, 3-18:0, 4-16:1):PC (1-16:1, 2-16:1) acyltransferase, mitochondrial membrane | monolysocardiolipin (2-18:1, 3-18:0, 4-16:1) + phosphatidylcholine (1-16:1, 2-16:1) ⇌ cardiolipin (1-16:1, 2-18:1, 3-18:0, 4-16:1) + 1-acylglycerophosphocholine (16:1) | mitochondrial membrane | - | TAZ1 [YPR140W] | -
2687: MLCL (2-18:1, 3-18:0, 4-16:1):PC (1-18:1, 2-16:1) acyltransferase, mitochondrial membrane | monolysocardiolipin (2-18:1, 3-18:0, 4-16:1) + phosphatidylcholine (1-18:1, 2-16:1) ⇌ cardiolipin (1-16:1, 2-18:1, 3-18:0, 4-16:1) + 1-acylglycerophosphocholine (18:1) | mitochondrial membrane | - | TAZ1 [YPR140W] | -
2618: CL (1-16:1, 2-18:1, 3-18:0, 4-16:1) phospholipase (3-position), mitochondrial membrane | H2O + cardiolipin (1-16:1, 2-18:1, 3-18:0, 4-16:1) → H+ + stearate + monolysocardiolipin (1-16:1, 2-18:1, 4-16:1) | mitochondrial membrane | - | CLD1 [YGR110W] | -
2798: MLCL (1-16:1, 2-18:1, 4-16:1):PC (1-18:0, 2-16:1) acyltransferase, mitochondrial membrane | monolysocardiolipin (1-16:1, 2-18:1, 4-16:1) + phosphatidylcholine (1-18:0, 2-16:1) ⇌ cardiolipin (1-16:1, 2-18:1, 3-16:1, 4-16:1) + 1-acylglycerophosphocholine (18:0) | mitochondrial membrane | - | TAZ1 [YPR140W] | -
2799: MLCL (1-16:1, 2-18:1, 4-16:1):PC (1-18:1, 2-16:1) acyltransferase, mitochondrial membrane | monolysocardiolipin (1-16:1, 2-18:1, 4-16:1) + phosphatidylcholine (1-18:1, 2-16:1) ⇌ cardiolipin (1-16:1, 2-18:1, 3-16:1, 4-16:1) + 1-acylglycerophosphocholine (18:1) | mitochondrial membrane | - | TAZ1 [YPR140W] | -
2796: MLCL (1-16:1, 2-18:1, 4-16:1):PC (1-16:0, 2-16:1) acyltransferase, mitochondrial membrane | monolysocardiolipin (1-16:1, 2-18:1, 4-16:1) + phosphatidylcholine (1-16:0, 2-16:1) ⇌ cardiolipin (1-16:1, 2-18:1, 3-16:1, 4-16:1) + 1-acylglycerophosphocholine (16:0) | mitochondrial membrane | - | TAZ1 [YPR140W] | -
2797: MLCL (1-16:1, 2-18:1, 4-16:1):PC (1-16:1, 2-16:1) acyltransferase, mitochondrial membrane | monolysocardiolipin (1-16:1, 2-18:1, 4-16:1) + phosphatidylcholine (1-16:1, 2-16:1) ⇌ cardiolipin (1-16:1, 2-18:1, 3-16:1, 4-16:1) + 1-acylglycerophosphocholine (16:1) | mitochondrial membrane | - | TAZ1 [YPR140W] | -
2677: MLCL (2-18:1, 3-16:1, 4-16:1):PC (1-16:1, 2-16:1) acyltransferase, mitochondrial membrane | monolysocardiolipin (2-18:1, 3-16:1, 4-16:1) + phosphatidylcholine (1-16:1, 2-16:1) ⇌ cardiolipin (1-16:1, 2-18:1, 3-16:1, 4-16:1) + 1-acylglycerophosphocholine (16:1) | mitochondrial membrane | - | TAZ1 [YPR140W] | -
2676: MLCL (2-18:1, 3-16:1, 4-16:1):PC (1-16:0, 2-16:1) acyltransferase, mitochondrial membrane | monolysocardiolipin (2-18:1, 3-16:1, 4-16:1) + phosphatidylcholine (1-16:0, 2-16:1) ⇌ cardiolipin (1-16:1, 2-18:1, 3-16:1, 4-16:1) + 1-acylglycerophosphocholine (16:0) | mitochondrial membrane | - | TAZ1 [YPR140W] | -
2679: MLCL (2-18:1, 3-16:1, 4-16:1):PC (1-18:1, 2-16:1) acyltransferase, mitochondrial membrane | monolysocardiolipin (2-18:1, 3-16:1, 4-16:1) + phosphatidylcholine (1-18:1, 2-16:1) ⇌ cardiolipin (1-16:1, 2-18:1, 3-16:1, 4-16:1) + 1-acylglycerophosphocholine (18:1) | mitochondrial membrane | - | TAZ1 [YPR140W] | -
2678: MLCL (2-18:1, 3-16:1, 4-16:1):PC (1-18:0, 2-16:1) acyltransferase, mitochondrial membrane | monolysocardiolipin (2-18:1, 3-16:1, 4-16:1) + phosphatidylcholine (1-18:0, 2-16:1) ⇌ cardiolipin (1-16:1, 2-18:1, 3-16:1, 4-16:1) + 1-acylglycerophosphocholine (18:0) | mitochondrial membrane | - | TAZ1 [YPR140W] | -
2682: MLCL (2-18:1, 3-16:1, 4-16:1):PC (1-18:0, 2-18:1) acyltransferase, mitochondrial membrane | monolysocardiolipin (2-18:1, 3-16:1, 4-16:1) + phosphatidylcholine (1-18:0, 2-18:1) ⇌ 1-acylglycerophosphocholine (18:0) + cardiolipin (1-18:1, 2-18:1, 3-16:1, 4-16:1) | mitochondrial membrane | - | TAZ1 [YPR140W] | -
2746: MLCL (1-16:1, 2-16:1, 4-18:1):PC (1-18:0, 2-18:1) acyltransferase, mitochondrial membrane | monolysocardiolipin (1-16:1, 2-16:1, 4-18:1) + phosphatidylcholine (1-18:0, 2-18:1) ⇌ 1-acylglycerophosphocholine (18:0) + cardiolipin (1-16:1, 2-16:1, 3-18:1, 4-18:1) | mitochondrial membrane | - | TAZ1 [YPR140W] | -
2698: MLCL (2-18:1, 3-18:1, 4-16:1):PC (1-18:0, 2-18:1) acyltransferase, mitochondrial membrane | monolysocardiolipin (2-18:1, 3-18:1, 4-16:1) + phosphatidylcholine (1-18:0, 2-18:1) ⇌ 1-acylglycerophosphocholine (18:0) + cardiolipin (1-18:1, 2-18:1, 3-18:1, 4-16:1) | mitochondrial membrane | - | TAZ1 [YPR140W] | -
2694: MLCL (2-18:1, 3-18:1, 4-16:1):PC (1-18:0, 2-16:1) acyltransferase, mitochondrial membrane | monolysocardiolipin (2-18:1, 3-18:1, 4-16:1) + phosphatidylcholine (1-18:0, 2-16:1) ⇌ cardiolipin (1-16:1, 2-18:1, 3-18:1, 4-16:1) + 1-acylglycerophosphocholine (18:0) | mitochondrial membrane | - | TAZ1 [YPR140W] | -
2695: MLCL (2-18:1, 3-18:1, 4-16:1):PC (1-18:1, 2-16:1) acyltransferase, mitochondrial membrane | monolysocardiolipin (2-18:1, 3-18:1, 4-16:1) + phosphatidylcholine (1-18:1, 2-16:1) ⇌ cardiolipin (1-16:1, 2-18:1, 3-18:1, 4-16:1) + 1-acylglycerophosphocholine (18:1) | mitochondrial membrane | - | TAZ1 [YPR140W] | -
2693: MLCL (2-18:1, 3-18:1, 4-16:1):PC (1-16:1, 2-16:1) acyltransferase, mitochondrial membrane | monolysocardiolipin (2-18:1, 3-18:1, 4-16:1) + phosphatidylcholine (1-16:1, 2-16:1) ⇌ cardiolipin (1-16:1, 2-18:1, 3-18:1, 4-16:1) + 1-acylglycerophosphocholine (16:1) | mitochondrial membrane | - | TAZ1 [YPR140W] | -
2692: MLCL (2-18:1, 3-18:1, 4-16:1):PC (1-16:0, 2-16:1) acyltransferase, mitochondrial membrane | monolysocardiolipin (2-18:1, 3-18:1, 4-16:1) + phosphatidylcholine (1-16:0, 2-16:1) ⇌ cardiolipin (1-16:1, 2-18:1, 3-18:1, 4-16:1) + 1-acylglycerophosphocholine (16:0) | mitochondrial membrane | - | TAZ1 [YPR140W] | -
2802: MLCL (1-16:1, 2-18:1, 4-16:1):PC (1-18:0, 2-18:1) acyltransferase, mitochondrial membrane | monolysocardiolipin (1-16:1, 2-18:1, 4-16:1) + phosphatidylcholine (1-18:0, 2-18:1) ⇌ cardiolipin (1-16:1, 2-18:1, 3-18:1, 4-16:1) + 1-acylglycerophosphocholine (18:0) | mitochondrial membrane | - | TAZ1 [YPR140W] | -
2803: MLCL (1-16:1, 2-18:1, 4-16:1):PC (1-18:1, 2-18:1) acyltransferase, mitochondrial membrane | monolysocardiolipin (1-16:1, 2-18:1, 4-16:1) + phosphatidylcholine (1-18:1, 2-18:1) ⇌ cardiolipin (1-16:1, 2-18:1, 3-18:1, 4-16:1) + 1-acylglycerophosphocholine (18:1) | mitochondrial membrane | - | TAZ1 [YPR140W] | -
2800: MLCL (1-16:1, 2-18:1, 4-16:1):PC (1-16:0, 2-18:1) acyltransferase, mitochondrial membrane | monolysocardiolipin (1-16:1, 2-18:1, 4-16:1) + phosphatidylcholine (1-16:0, 2-18:1) ⇌ cardiolipin (1-16:1, 2-18:1, 3-18:1, 4-16:1) + 1-acylglycerophosphocholine (16:0) | mitochondrial membrane | - | TAZ1 [YPR140W] | -
2801: MLCL (1-16:1, 2-18:1, 4-16:1):PC (1-16:1, 2-18:1) acyltransferase, mitochondrial membrane | monolysocardiolipin (1-16:1, 2-18:1, 4-16:1) + phosphatidylcholine (1-16:1, 2-18:1) ⇌ cardiolipin (1-16:1, 2-18:1, 3-18:1, 4-16:1) + 1-acylglycerophosphocholine (16:1) | mitochondrial membrane | - | TAZ1 [YPR140W] | -
2689: MLCL (2-18:1, 3-18:0, 4-16:1):PC (1-16:1, 2-18:1) acyltransferase, mitochondrial membrane | monolysocardiolipin (2-18:1, 3-18:0, 4-16:1) + phosphatidylcholine (1-16:1, 2-18:1) ⇌ 1-acylglycerophosphocholine (16:1) + cardiolipin (1-18:1, 2-18:1, 3-18:0, 4-16:1) | mitochondrial membrane | - | TAZ1 [YPR140W] | -
2681: MLCL (2-18:1, 3-16:1, 4-16:1):PC (1-16:1, 2-18:1) acyltransferase, mitochondrial membrane | monolysocardiolipin (2-18:1, 3-16:1, 4-16:1) + phosphatidylcholine (1-16:1, 2-18:1) ⇌ 1-acylglycerophosphocholine (16:1) + cardiolipin (1-18:1, 2-18:1, 3-16:1, 4-16:1) | mitochondrial membrane | - | TAZ1 [YPR140W] | -
2697: MLCL (2-18:1, 3-18:1, 4-16:1):PC (1-16:1, 2-18:1) acyltransferase, mitochondrial membrane | monolysocardiolipin (2-18:1, 3-18:1, 4-16:1) + phosphatidylcholine (1-16:1, 2-18:1) ⇌ 1-acylglycerophosphocholine (16:1) + cardiolipin (1-18:1, 2-18:1, 3-18:1, 4-16:1) | mitochondrial membrane | - | TAZ1 [YPR140W] | -
2737: MLCL (1-16:1, 2-16:1, 4-16:1):PC (1-16:1, 2-18:1) acyltransferase, mitochondrial membrane | monolysocardiolipin (1-16:1, 2-16:1, 4-16:1) + phosphatidylcholine (1-16:1, 2-18:1) ⇌ cardiolipin (1-16:1, 2-16:1, 3-18:1, 4-16:1) + 1-acylglycerophosphocholine (16:1) | mitochondrial membrane | - | TAZ1 [YPR140W] | -
2736: MLCL (1-16:1, 2-16:1, 4-16:1):PC (1-16:0, 2-18:1) acyltransferase, mitochondrial membrane | monolysocardiolipin (1-16:1, 2-16:1, 4-16:1) + phosphatidylcholine (1-16:0, 2-18:1) ⇌ cardiolipin (1-16:1, 2-16:1, 3-18:1, 4-16:1) + 1-acylglycerophosphocholine (16:0) | mitochondrial membrane | - | TAZ1 [YPR140W] | -
2738: MLCL (1-16:1, 2-16:1, 4-16:1):PC (1-18:0, 2-18:1) acyltransferase, mitochondrial membrane | monolysocardiolipin (1-16:1, 2-16:1, 4-16:1) + phosphatidylcholine (1-18:0, 2-18:1) ⇌ cardiolipin (1-16:1, 2-16:1, 3-18:1, 4-16:1) + 1-acylglycerophosphocholine (18:0) | mitochondrial membrane | - | TAZ1 [YPR140W] | -
2739: MLCL (1-16:1, 2-16:1, 4-16:1):PC (1-18:1, 2-18:1) acyltransferase, mitochondrial membrane | monolysocardiolipin (1-16:1, 2-16:1, 4-16:1) + phosphatidylcholine (1-18:1, 2-18:1) ⇌ cardiolipin (1-16:1, 2-16:1, 3-18:1, 4-16:1) + 1-acylglycerophosphocholine (18:1) | mitochondrial membrane | - | TAZ1 [YPR140W] | -
2644: MLCL (2-16:1, 3-18:1, 4-16:1):PC (1-16:0, 2-16:1) acyltransferase, mitochondrial membrane | monolysocardiolipin (2-16:1, 3-18:1, 4-16:1) + phosphatidylcholine (1-16:0, 2-16:1) ⇌ cardiolipin (1-16:1, 2-16:1, 3-18:1, 4-16:1) + 1-acylglycerophosphocholine (16:0) | mitochondrial membrane | - | TAZ1 [YPR140W] | -
2645: MLCL (2-16:1, 3-18:1, 4-16:1):PC (1-16:1, 2-16:1) acyltransferase, mitochondrial membrane | monolysocardiolipin (2-16:1, 3-18:1, 4-16:1) + phosphatidylcholine (1-16:1, 2-16:1) ⇌ cardiolipin (1-16:1, 2-16:1, 3-18:1, 4-16:1) + 1-acylglycerophosphocholine (16:1) | mitochondrial membrane | - | TAZ1 [YPR140W] | -
2646: MLCL (2-16:1, 3-18:1, 4-16:1):PC (1-18:0, 2-16:1) acyltransferase, mitochondrial membrane | monolysocardiolipin (2-16:1, 3-18:1, 4-16:1) + phosphatidylcholine (1-18:0, 2-16:1) ⇌ cardiolipin (1-16:1, 2-16:1, 3-18:1, 4-16:1) + 1-acylglycerophosphocholine (18:0) | mitochondrial membrane | - | TAZ1 [YPR140W] | -
2647: MLCL (2-16:1, 3-18:1, 4-16:1):PC (1-18:1, 2-16:1) acyltransferase, mitochondrial membrane | monolysocardiolipin (2-16:1, 3-18:1, 4-16:1) + phosphatidylcholine (1-18:1, 2-16:1) ⇌ cardiolipin (1-16:1, 2-16:1, 3-18:1, 4-16:1) + 1-acylglycerophosphocholine (18:1) | mitochondrial membrane | - | TAZ1 [YPR140W] | -
2683: MLCL (2-18:1, 3-16:1, 4-16:1):PC (1-18:1, 2-18:1) acyltransferase, mitochondrial membrane | monolysocardiolipin (2-18:1, 3-16:1, 4-16:1) + phosphatidylcholine (1-18:1, 2-18:1) ⇌ 1-acylglycerophosphocholine (18:1) + cardiolipin (1-18:1, 2-18:1, 3-16:1, 4-16:1) | mitochondrial membrane | - | TAZ1 [YPR140W] | -
2699: MLCL (2-18:1, 3-18:1, 4-16:1):PC (1-18:1, 2-18:1) acyltransferase, mitochondrial membrane | monolysocardiolipin (2-18:1, 3-18:1, 4-16:1) + phosphatidylcholine (1-18:1, 2-18:1) ⇌ 1-acylglycerophosphocholine (18:1) + cardiolipin (1-18:1, 2-18:1, 3-18:1, 4-16:1) | mitochondrial membrane | - | TAZ1 [YPR140W] | -
2691: MLCL (2-18:1, 3-18:0, 4-16:1):PC (1-18:1, 2-18:1) acyltransferase, mitochondrial membrane | monolysocardiolipin (2-18:1, 3-18:0, 4-16:1) + phosphatidylcholine (1-18:1, 2-18:1) ⇌ 1-acylglycerophosphocholine (18:1) + cardiolipin (1-18:1, 2-18:1, 3-18:0, 4-16:1) | mitochondrial membrane | - | TAZ1 [YPR140W] | -
2735: MLCL (1-16:1, 2-16:1, 4-16:1):PC (1-18:1, 2-16:1) acyltransferase, mitochondrial membrane | monolysocardiolipin (1-16:1, 2-16:1, 4-16:1) + phosphatidylcholine (1-18:1, 2-16:1) ⇌ cardiolipin (1-16:1, 2-16:1, 3-16:1, 4-16:1) + 1-acylglycerophosphocholine (18:1) | mitochondrial membrane | - | TAZ1 [YPR140W] | -
2734: MLCL (1-16:1, 2-16:1, 4-16:1):PC (1-18:0, 2-16:1) acyltransferase, mitochondrial membrane | monolysocardiolipin (1-16:1, 2-16:1, 4-16:1) + phosphatidylcholine (1-18:0, 2-16:1) ⇌ cardiolipin (1-16:1, 2-16:1, 3-16:1, 4-16:1) + 1-acylglycerophosphocholine (18:0) | mitochondrial membrane | - | TAZ1 [YPR140W] | -
2732: MLCL (1-16:1, 2-16:1, 4-16:1):PC (1-16:0, 2-16:1) acyltransferase, mitochondrial membrane | monolysocardiolipin (1-16:1, 2-16:1, 4-16:1) + phosphatidylcholine (1-16:0, 2-16:1) ⇌ cardiolipin (1-16:1, 2-16:1, 3-16:1, 4-16:1) + 1-acylglycerophosphocholine (16:0) | mitochondrial membrane | - | TAZ1 [YPR140W] | -
2733: MLCL (1-16:1, 2-16:1, 4-16:1):PC (1-16:1, 2-16:1) acyltransferase, mitochondrial membrane | monolysocardiolipin (1-16:1, 2-16:1, 4-16:1) + phosphatidylcholine (1-16:1, 2-16:1) ⇌ cardiolipin (1-16:1, 2-16:1, 3-16:1, 4-16:1) + 1-acylglycerophosphocholine (16:1) | mitochondrial membrane | - | TAZ1 [YPR140W] | -
2628: MLCL (2-16:1, 3-16:1, 4-16:1):PC (1-16:0, 2-16:1) acyltransferase, mitochondrial membrane | monolysocardiolipin (2-16:1, 3-16:1, 4-16:1) + phosphatidylcholine (1-16:0, 2-16:1) ⇌ cardiolipin (1-16:1, 2-16:1, 3-16:1, 4-16:1) + 1-acylglycerophosphocholine (16:0) | mitochondrial membrane | - | TAZ1 [YPR140W] | -
2629: MLCL (2-16:1, 3-16:1, 4-16:1):PC (1-16:1, 2-16:1) acyltransferase, mitochondrial membrane | monolysocardiolipin (2-16:1, 3-16:1, 4-16:1) + phosphatidylcholine (1-16:1, 2-16:1) ⇌ cardiolipin (1-16:1, 2-16:1, 3-16:1, 4-16:1) + 1-acylglycerophosphocholine (16:1) | mitochondrial membrane | - | TAZ1 [YPR140W] | -
2631: MLCL (2-16:1, 3-16:1, 4-16:1):PC (1-18:1, 2-16:1) acyltransferase, mitochondrial membrane | monolysocardiolipin (2-16:1, 3-16:1, 4-16:1) + phosphatidylcholine (1-18:1, 2-16:1) ⇌ cardiolipin (1-16:1, 2-16:1, 3-16:1, 4-16:1) + 1-acylglycerophosphocholine (18:1) | mitochondrial membrane | - | TAZ1 [YPR140W] | -
2630: MLCL (2-16:1, 3-16:1, 4-16:1):PC (1-18:0, 2-16:1) acyltransferase, mitochondrial membrane | monolysocardiolipin (2-16:1, 3-16:1, 4-16:1) + phosphatidylcholine (1-18:0, 2-16:1) ⇌ cardiolipin (1-16:1, 2-16:1, 3-16:1, 4-16:1) + 1-acylglycerophosphocholine (18:0) | mitochondrial membrane | - | TAZ1 [YPR140W] | -
2690: MLCL (2-18:1, 3-18:0, 4-16:1):PC (1-18:0, 2-18:1) acyltransferase, mitochondrial membrane | monolysocardiolipin (2-18:1, 3-18:0, 4-16:1) + phosphatidylcholine (1-18:0, 2-18:1) ⇌ 1-acylglycerophosphocholine (18:0) + cardiolipin (1-18:1, 2-18:1, 3-18:0, 4-16:1) | mitochondrial membrane | - | TAZ1 [YPR140W] | -
2762: MLCL (1-18:0, 2-16:1, 4-18:1):PC (1-18:0, 2-18:1) acyltransferase, mitochondrial membrane | monolysocardiolipin (1-18:0, 2-16:1, 4-18:1) + phosphatidylcholine (1-18:0, 2-18:1) ⇌ 1-acylglycerophosphocholine (18:0) + cardiolipin (1-18:0, 2-16:1, 3-18:1, 4-18:1) | mitochondrial membrane | - | TAZ1 [YPR140W] | -
2730: MLCL (1-16:0, 2-16:1, 4-18:1):PC (1-18:0, 2-18:1) acyltransferase, mitochondrial membrane | monolysocardiolipin (1-16:0, 2-16:1, 4-18:1) + phosphatidylcholine (1-18:0, 2-18:1) ⇌ 1-acylglycerophosphocholine (18:0) + cardiolipin (1-16:0, 2-16:1, 3-18:1, 4-18:1) | mitochondrial membrane | - | TAZ1 [YPR140W] | -
2726: MLCL (1-16:0, 2-16:1, 4-18:1):PC (1-18:0, 2-16:1) acyltransferase, mitochondrial membrane | monolysocardiolipin (1-16:0, 2-16:1, 4-18:1) + phosphatidylcholine (1-18:0, 2-16:1) ⇌ cardiolipin (1-16:0, 2-16:1, 3-16:1, 4-18:1) + 1-acylglycerophosphocholine (18:0) | mitochondrial membrane | - | TAZ1 [YPR140W] | -
2727: MLCL (1-16:0, 2-16:1, 4-18:1):PC (1-18:1, 2-16:1) acyltransferase, mitochondrial membrane | monolysocardiolipin (1-16:0, 2-16:1, 4-18:1) + phosphatidylcholine (1-18:1, 2-16:1) ⇌ cardiolipin (1-16:0, 2-16:1, 3-16:1, 4-18:1) + 1-acylglycerophosphocholine (18:1) | mitochondrial membrane | - | TAZ1 [YPR140W] | -
2725: MLCL (1-16:0, 2-16:1, 4-18:1):PC (1-16:1, 2-16:1) acyltransferase, mitochondrial membrane | monolysocardiolipin (1-16:0, 2-16:1, 4-18:1) + phosphatidylcholine (1-16:1, 2-16:1) ⇌ cardiolipin (1-16:0, 2-16:1, 3-16:1, 4-18:1) + 1-acylglycerophosphocholine (16:1) | mitochondrial membrane | - | TAZ1 [YPR140W] | -
2724: MLCL (1-16:0, 2-16:1, 4-18:1):PC (1-16:0, 2-16:1) acyltransferase, mitochondrial membrane | monolysocardiolipin (1-16:0, 2-16:1, 4-18:1) + phosphatidylcholine (1-16:0, 2-16:1) ⇌ cardiolipin (1-16:0, 2-16:1, 3-16:1, 4-18:1) + 1-acylglycerophosphocholine (16:0) | mitochondrial membrane | - | TAZ1 [YPR140W] | -
2589: CL (1-16:0, 2-16:1, 3-16:1, 4-18:1) phospholipase (1-position), mitochondrial membrane | H2O + cardiolipin (1-16:0, 2-16:1, 3-16:1, 4-18:1) → H+ + palmitate + monolysocardiolipin (2-16:1, 3-16:1, 4-18:1) | mitochondrial membrane | - | CLD1 [YGR110W] | -
2666: MLCL (2-16:1, 3-16:1, 4-18:1):PC (1-18:0, 2-18:1) acyltransferase, mitochondrial membrane | monolysocardiolipin (2-16:1, 3-16:1, 4-18:1) + phosphatidylcholine (1-18:0, 2-18:1) ⇌ cardiolipin (1-18:1, 2-16:1, 3-16:1, 4-18:1) + 1-acylglycerophosphocholine (18:0) | mitochondrial membrane | - | TAZ1 [YPR140W] | -
2772: MLCL (1-18:1, 2-16:1, 4-18:1):PC (1-16:0, 2-16:1) acyltransferase, mitochondrial membrane | monolysocardiolipin (1-18:1, 2-16:1, 4-18:1) + phosphatidylcholine (1-16:0, 2-16:1) ⇌ cardiolipin (1-18:1, 2-16:1, 3-16:1, 4-18:1) + 1-acylglycerophosphocholine (16:0) | mitochondrial membrane | - | TAZ1 [YPR140W] | -
2773: MLCL (1-18:1, 2-16:1, 4-18:1):PC (1-16:1, 2-16:1) acyltransferase, mitochondrial membrane | monolysocardiolipin (1-18:1, 2-16:1, 4-18:1) + phosphatidylcholine (1-16:1, 2-16:1) ⇌ cardiolipin (1-18:1, 2-16:1, 3-16:1, 4-18:1) + 1-acylglycerophosphocholine (16:1) | mitochondrial membrane | - | TAZ1 [YPR140W] | -
2774: MLCL (1-18:1, 2-16:1, 4-18:1):PC (1-18:0, 2-16:1) acyltransferase, mitochondrial membrane | monolysocardiolipin (1-18:1, 2-16:1, 4-18:1) + phosphatidylcholine (1-18:0, 2-16:1) ⇌ cardiolipin (1-18:1, 2-16:1, 3-16:1, 4-18:1) + 1-acylglycerophosphocholine (18:0) | mitochondrial membrane | - | TAZ1 [YPR140W] | -
2775: MLCL (1-18:1, 2-16:1, 4-18:1):PC (1-18:1, 2-16:1) acyltransferase, mitochondrial membrane | monolysocardiolipin (1-18:1, 2-16:1, 4-18:1) + phosphatidylcholine (1-18:1, 2-16:1) ⇌ cardiolipin (1-18:1, 2-16:1, 3-16:1, 4-18:1) + 1-acylglycerophosphocholine (18:1) | mitochondrial membrane | - | TAZ1 [YPR140W] | -
2667: MLCL (2-16:1, 3-16:1, 4-18:1):PC (1-18:1, 2-18:1) acyltransferase, mitochondrial membrane | monolysocardiolipin (2-16:1, 3-16:1, 4-18:1) + phosphatidylcholine (1-18:1, 2-18:1) ⇌ cardiolipin (1-18:1, 2-16:1, 3-16:1, 4-18:1) + 1-acylglycerophosphocholine (18:1) | mitochondrial membrane | - | TAZ1 [YPR140W] | -
2664: MLCL (2-16:1, 3-16:1, 4-18:1):PC (1-16:0, 2-18:1) acyltransferase, mitochondrial membrane | monolysocardiolipin (2-16:1, 3-16:1, 4-18:1) + phosphatidylcholine (1-16:0, 2-18:1) ⇌ cardiolipin (1-18:1, 2-16:1, 3-16:1, 4-18:1) + 1-acylglycerophosphocholine (16:0) | mitochondrial membrane | - | TAZ1 [YPR140W] | -
2665: MLCL (2-16:1, 3-16:1, 4-18:1):PC (1-16:1, 2-18:1) acyltransferase, mitochondrial membrane | monolysocardiolipin (2-16:1, 3-16:1, 4-18:1) + phosphatidylcholine (1-16:1, 2-18:1) ⇌ cardiolipin (1-18:1, 2-16:1, 3-16:1, 4-18:1) + 1-acylglycerophosphocholine (16:1) | mitochondrial membrane | - | TAZ1 [YPR140W] | -
2729: MLCL (1-16:0, 2-16:1, 4-18:1):PC (1-16:1, 2-18:1) acyltransferase, mitochondrial membrane | monolysocardiolipin (1-16:0, 2-16:1, 4-18:1) + phosphatidylcholine (1-16:1, 2-18:1) ⇌ 1-acylglycerophosphocholine (16:1) + cardiolipin (1-16:0, 2-16:1, 3-18:1, 4-18:1) | mitochondrial membrane | - | TAZ1 [YPR140W] | -
2713: MLCL (2-18:1, 3-16:1, 4-18:1):PC (1-16:1, 2-18:1) acyltransferase, mitochondrial membrane | monolysocardiolipin (2-18:1, 3-16:1, 4-18:1) + phosphatidylcholine (1-16:1, 2-18:1) ⇌ 1-acylglycerophosphocholine (16:1) + cardiolipin (1-18:1, 2-18:1, 3-16:1, 4-18:1) | mitochondrial membrane | - | TAZ1 [YPR140W] | -
2717: MLCL (1-16:0, 2-16:1, 4-16:1):PC (1-16:1, 2-16:1) acyltransferase, mitochondrial membrane | monolysocardiolipin (1-16:0, 2-16:1, 4-16:1) + phosphatidylcholine (1-16:1, 2-16:1) ⇌ cardiolipin (1-16:0, 2-16:1, 3-16:1, 4-16:1) + 1-acylglycerophosphocholine (16:1) | mitochondrial membrane | - | TAZ1 [YPR140W] | -
2716: MLCL (1-16:0, 2-16:1, 4-16:1):PC (1-16:0, 2-16:1) acyltransferase, mitochondrial membrane | monolysocardiolipin (1-16:0, 2-16:1, 4-16:1) + phosphatidylcholine (1-16:0, 2-16:1) ⇌ cardiolipin (1-16:0, 2-16:1, 3-16:1, 4-16:1) + 1-acylglycerophosphocholine (16:0) | mitochondrial membrane | - | TAZ1 [YPR140W] | -
2718: MLCL (1-16:0, 2-16:1, 4-16:1):PC (1-18:0, 2-16:1) acyltransferase, mitochondrial membrane | monolysocardiolipin (1-16:0, 2-16:1, 4-16:1) + phosphatidylcholine (1-18:0, 2-16:1) ⇌ cardiolipin (1-16:0, 2-16:1, 3-16:1, 4-16:1) + 1-acylglycerophosphocholine (18:0) | mitochondrial membrane | - | TAZ1 [YPR140W] | -
2719: MLCL (1-16:0, 2-16:1, 4-16:1):PC (1-18:1, 2-16:1) acyltransferase, mitochondrial membrane | monolysocardiolipin (1-16:0, 2-16:1, 4-16:1) + phosphatidylcholine (1-18:1, 2-16:1) ⇌ cardiolipin (1-16:0, 2-16:1, 3-16:1, 4-16:1) + 1-acylglycerophosphocholine (18:1) | mitochondrial membrane | - | TAZ1 [YPR140W] | -
2585: CL (1-16:0, 2-16:1, 3-16:1, 4-16:1) phospholipase (1-position), mitochondrial membrane | H2O + cardiolipin (1-16:0, 2-16:1, 3-16:1, 4-16:1) → H+ + palmitate + monolysocardiolipin (2-16:1, 3-16:1, 4-16:1) | mitochondrial membrane | - | CLD1 [YGR110W] | -
2635: MLCL (2-16:1, 3-16:1, 4-16:1):PC (1-18:1, 2-18:1) acyltransferase, mitochondrial membrane | monolysocardiolipin (2-16:1, 3-16:1, 4-16:1) + phosphatidylcholine (1-18:1, 2-18:1) ⇌ cardiolipin (1-18:1, 2-16:1, 3-16:1, 4-16:1) + 1-acylglycerophosphocholine (18:1) | mitochondrial membrane | - | TAZ1 [YPR140W] | -
2764: MLCL (1-18:1, 2-16:1, 4-16:1):PC (1-16:0, 2-16:1) acyltransferase, mitochondrial membrane | monolysocardiolipin (1-18:1, 2-16:1, 4-16:1) + phosphatidylcholine (1-16:0, 2-16:1) ⇌ cardiolipin (1-18:1, 2-16:1, 3-16:1, 4-16:1) + 1-acylglycerophosphocholine (16:0) | mitochondrial membrane | - | TAZ1 [YPR140W] | -
2767: MLCL (1-18:1, 2-16:1, 4-16:1):PC (1-18:1, 2-16:1) acyltransferase, mitochondrial membrane | monolysocardiolipin (1-18:1, 2-16:1, 4-16:1) + phosphatidylcholine (1-18:1, 2-16:1) ⇌ cardiolipin (1-18:1, 2-16:1, 3-16:1, 4-16:1) + 1-acylglycerophosphocholine (18:1) | mitochondrial membrane | - | TAZ1 [YPR140W] | -
2766: MLCL (1-18:1, 2-16:1, 4-16:1):PC (1-18:0, 2-16:1) acyltransferase, mitochondrial membrane | monolysocardiolipin (1-18:1, 2-16:1, 4-16:1) + phosphatidylcholine (1-18:0, 2-16:1) ⇌ cardiolipin (1-18:1, 2-16:1, 3-16:1, 4-16:1) + 1-acylglycerophosphocholine (18:0) | mitochondrial membrane | - | TAZ1 [YPR140W] | -
2765: MLCL (1-18:1, 2-16:1, 4-16:1):PC (1-16:1, 2-16:1) acyltransferase, mitochondrial membrane | monolysocardiolipin (1-18:1, 2-16:1, 4-16:1) + phosphatidylcholine (1-16:1, 2-16:1) ⇌ cardiolipin (1-18:1, 2-16:1, 3-16:1, 4-16:1) + 1-acylglycerophosphocholine (16:1) | mitochondrial membrane | - | TAZ1 [YPR140W] | -
2634: MLCL (2-16:1, 3-16:1, 4-16:1):PC (1-18:0, 2-18:1) acyltransferase, mitochondrial membrane | monolysocardiolipin (2-16:1, 3-16:1, 4-16:1) + phosphatidylcholine (1-18:0, 2-18:1) ⇌ cardiolipin (1-18:1, 2-16:1, 3-16:1, 4-16:1) + 1-acylglycerophosphocholine (18:0) | mitochondrial membrane | - | TAZ1 [YPR140W] | -
2633: MLCL (2-16:1, 3-16:1, 4-16:1):PC (1-16:1, 2-18:1) acyltransferase, mitochondrial membrane | monolysocardiolipin (2-16:1, 3-16:1, 4-16:1) + phosphatidylcholine (1-16:1, 2-18:1) ⇌ cardiolipin (1-18:1, 2-16:1, 3-16:1, 4-16:1) + 1-acylglycerophosphocholine (16:1) | mitochondrial membrane | - | TAZ1 [YPR140W] | -
2632: MLCL (2-16:1, 3-16:1, 4-16:1):PC (1-16:0, 2-18:1) acyltransferase, mitochondrial membrane | monolysocardiolipin (2-16:1, 3-16:1, 4-16:1) + phosphatidylcholine (1-16:0, 2-18:1) ⇌ cardiolipin (1-18:1, 2-16:1, 3-16:1, 4-16:1) + 1-acylglycerophosphocholine (16:0) | mitochondrial membrane | - | TAZ1 [YPR140W] | -
2688: MLCL (2-18:1, 3-18:0, 4-16:1):PC (1-16:0, 2-18:1) acyltransferase, mitochondrial membrane | monolysocardiolipin (2-18:1, 3-18:0, 4-16:1) + phosphatidylcholine (1-16:0, 2-18:1) ⇌ 1-acylglycerophosphocholine (16:0) + cardiolipin (1-18:1, 2-18:1, 3-18:0, 4-16:1) | mitochondrial membrane | - | TAZ1 [YPR140W] | -
2680: MLCL (2-18:1, 3-16:1, 4-16:1):PC (1-16:0, 2-18:1) acyltransferase, mitochondrial membrane | monolysocardiolipin (2-18:1, 3-16:1, 4-16:1) + phosphatidylcholine (1-16:0, 2-18:1) ⇌ 1-acylglycerophosphocholine (16:0) + cardiolipin (1-18:1, 2-18:1, 3-16:1, 4-16:1) | mitochondrial membrane | - | TAZ1 [YPR140W] | -
2696: MLCL (2-18:1, 3-18:1, 4-16:1):PC (1-16:0, 2-18:1) acyltransferase, mitochondrial membrane | monolysocardiolipin (2-18:1, 3-18:1, 4-16:1) + phosphatidylcholine (1-16:0, 2-18:1) ⇌ 1-acylglycerophosphocholine (16:0) + cardiolipin (1-18:1, 2-18:1, 3-18:1, 4-16:1) | mitochondrial membrane | - | TAZ1 [YPR140W] | -
2728: MLCL (1-16:0, 2-16:1, 4-18:1):PC (1-16:0, 2-18:1) acyltransferase, mitochondrial membrane | monolysocardiolipin (1-16:0, 2-16:1, 4-18:1) + phosphatidylcholine (1-16:0, 2-18:1) ⇌ 1-acylglycerophosphocholine (16:0) + cardiolipin (1-16:0, 2-16:1, 3-18:1, 4-18:1) | mitochondrial membrane | - | TAZ1 [YPR140W] | -
2700: MLCL (2-18:1, 3-16:0, 4-18:1):PC (1-16:0, 2-16:1) acyltransferase, mitochondrial membrane | monolysocardiolipin (2-18:1, 3-16:0, 4-18:1) + phosphatidylcholine (1-16:0, 2-16:1) ⇌ cardiolipin (1-16:1, 2-18:1, 3-16:0, 4-18:1) + 1-acylglycerophosphocholine (16:0) | mitochondrial membrane | - | TAZ1 [YPR140W] | -
2701: MLCL (2-18:1, 3-16:0, 4-18:1):PC (1-16:1, 2-16:1) acyltransferase, mitochondrial membrane | monolysocardiolipin (2-18:1, 3-16:0, 4-18:1) + phosphatidylcholine (1-16:1, 2-16:1) ⇌ cardiolipin (1-16:1, 2-18:1, 3-16:0, 4-18:1) + 1-acylglycerophosphocholine (16:1) | mitochondrial membrane | - | TAZ1 [YPR140W] | -
2703: MLCL (2-18:1, 3-16:0, 4-18:1):PC (1-18:1, 2-16:1) acyltransferase, mitochondrial membrane | monolysocardiolipin (2-18:1, 3-16:0, 4-18:1) + phosphatidylcholine (1-18:1, 2-16:1) ⇌ cardiolipin (1-16:1, 2-18:1, 3-16:0, 4-18:1) + 1-acylglycerophosphocholine (18:1) | mitochondrial membrane | - | TAZ1 [YPR140W] | -
2702: MLCL (2-18:1, 3-16:0, 4-18:1):PC (1-18:0, 2-16:1) acyltransferase, mitochondrial membrane | monolysocardiolipin (2-18:1, 3-16:0, 4-18:1) + phosphatidylcholine (1-18:0, 2-16:1) ⇌ cardiolipin (1-16:1, 2-18:1, 3-16:0, 4-18:1) + 1-acylglycerophosphocholine (18:0) | mitochondrial membrane | - | TAZ1 [YPR140W] | -
2619: CL (1-16:1, 2-18:1, 3-16:0, 4-18:1) phospholipase (3-position), mitochondrial membrane | H2O + cardiolipin (1-16:1, 2-18:1, 3-16:0, 4-18:1) → H+ + palmitate + monolysocardiolipin (1-16:1, 2-18:1, 4-18:1) | mitochondrial membrane | - | CLD1 [YGR110W] | -
2810: MLCL (1-16:1, 2-18:1, 4-18:1):PC (1-18:0, 2-18:1) acyltransferase, mitochondrial membrane | monolysocardiolipin (1-16:1, 2-18:1, 4-18:1) + phosphatidylcholine (1-18:0, 2-18:1) ⇌ 1-acylglycerophosphocholine (18:0) + cardiolipin (1-16:1, 2-18:1, 3-18:1, 4-18:1) | mitochondrial membrane | - | TAZ1 [YPR140W] | -
2710: MLCL (2-18:1, 3-16:1, 4-18:1):PC (1-18:0, 2-16:1) acyltransferase, mitochondrial membrane | monolysocardiolipin (2-18:1, 3-16:1, 4-18:1) + phosphatidylcholine (1-18:0, 2-16:1) ⇌ cardiolipin (1-16:1, 2-18:1, 3-16:1, 4-18:1) + 1-acylglycerophosphocholine (18:0) | mitochondrial membrane | - | TAZ1 [YPR140W] | -
2711: MLCL (2-18:1, 3-16:1, 4-18:1):PC (1-18:1, 2-16:1) acyltransferase, mitochondrial membrane | monolysocardiolipin (2-18:1, 3-16:1, 4-18:1) + phosphatidylcholine (1-18:1, 2-16:1) ⇌ cardiolipin (1-16:1, 2-18:1, 3-16:1, 4-18:1) + 1-acylglycerophosphocholine (18:1) | mitochondrial membrane | - | TAZ1 [YPR140W] | -
2709: MLCL (2-18:1, 3-16:1, 4-18:1):PC (1-16:1, 2-16:1) acyltransferase, mitochondrial membrane | monolysocardiolipin (2-18:1, 3-16:1, 4-18:1) + phosphatidylcholine (1-16:1, 2-16:1) ⇌ cardiolipin (1-16:1, 2-18:1, 3-16:1, 4-18:1) + 1-acylglycerophosphocholine (16:1) | mitochondrial membrane | - | TAZ1 [YPR140W] | -
2708: MLCL (2-18:1, 3-16:1, 4-18:1):PC (1-16:0, 2-16:1) acyltransferase, mitochondrial membrane | monolysocardiolipin (2-18:1, 3-16:1, 4-18:1) + phosphatidylcholine (1-16:0, 2-16:1) ⇌ cardiolipin (1-16:1, 2-18:1, 3-16:1, 4-18:1) + 1-acylglycerophosphocholine (16:0) | mitochondrial membrane | - | TAZ1 [YPR140W] | -
2806: MLCL (1-16:1, 2-18:1, 4-18:1):PC (1-18:0, 2-16:1) acyltransferase, mitochondrial membrane | monolysocardiolipin (1-16:1, 2-18:1, 4-18:1) + phosphatidylcholine (1-18:0, 2-16:1) ⇌ cardiolipin (1-16:1, 2-18:1, 3-16:1, 4-18:1) + 1-acylglycerophosphocholine (18:0) | mitochondrial membrane | - | TAZ1 [YPR140W] | -
2807: MLCL (1-16:1, 2-18:1, 4-18:1):PC (1-18:1, 2-16:1) acyltransferase, mitochondrial membrane | monolysocardiolipin (1-16:1, 2-18:1, 4-18:1) + phosphatidylcholine (1-18:1, 2-16:1) ⇌ cardiolipin (1-16:1, 2-18:1, 3-16:1, 4-18:1) + 1-acylglycerophosphocholine (18:1) | mitochondrial membrane | - | TAZ1 [YPR140W] | -
2804: MLCL (1-16:1, 2-18:1, 4-18:1):PC (1-16:0, 2-16:1) acyltransferase, mitochondrial membrane | monolysocardiolipin (1-16:1, 2-18:1, 4-18:1) + phosphatidylcholine (1-16:0, 2-16:1) ⇌ cardiolipin (1-16:1, 2-18:1, 3-16:1, 4-18:1) + 1-acylglycerophosphocholine (16:0) | mitochondrial membrane | - | TAZ1 [YPR140W] | -
2805: MLCL (1-16:1, 2-18:1, 4-18:1):PC (1-16:1, 2-16:1) acyltransferase, mitochondrial membrane | monolysocardiolipin (1-16:1, 2-18:1, 4-18:1) + phosphatidylcholine (1-16:1, 2-16:1) ⇌ cardiolipin (1-16:1, 2-18:1, 3-16:1, 4-18:1) + 1-acylglycerophosphocholine (16:1) | mitochondrial membrane | - | TAZ1 [YPR140W] | -
2705: MLCL (2-18:1, 3-16:0, 4-18:1):PC (1-16:1, 2-18:1) acyltransferase, mitochondrial membrane | monolysocardiolipin (2-18:1, 3-16:0, 4-18:1) + phosphatidylcholine (1-16:1, 2-18:1) ⇌ 1-acylglycerophosphocholine (16:1) + cardiolipin (1-18:1, 2-18:1, 3-16:0, 4-18:1) | mitochondrial membrane | - | TAZ1 [YPR140W] | -
2777: MLCL (1-18:1, 2-16:1, 4-18:1):PC (1-16:1, 2-18:1) acyltransferase, mitochondrial membrane | monolysocardiolipin (1-18:1, 2-16:1, 4-18:1) + phosphatidylcholine (1-16:1, 2-18:1) ⇌ 1-acylglycerophosphocholine (16:1) + cardiolipin (1-18:1, 2-16:1, 3-18:1, 4-18:1) | mitochondrial membrane | - | TAZ1 [YPR140W] | -
2761: MLCL (1-18:0, 2-16:1, 4-18:1):PC (1-16:1, 2-18:1) acyltransferase, mitochondrial membrane | monolysocardiolipin (1-18:0, 2-16:1, 4-18:1) + phosphatidylcholine (1-16:1, 2-18:1) ⇌ 1-acylglycerophosphocholine (16:1) + cardiolipin (1-18:0, 2-16:1, 3-18:1, 4-18:1) | mitochondrial membrane | - | TAZ1 [YPR140W] | -
2621: MLCL (2-16:1, 3-16:0, 4-16:1):PC (1-16:1, 2-16:1) acyltransferase, mitochondrial membrane | monolysocardiolipin (2-16:1, 3-16:0, 4-16:1) + phosphatidylcholine (1-16:1, 2-16:1) ⇌ cardiolipin (1-16:1, 2-16:1, 3-16:0, 4-16:1) + 1-acylglycerophosphocholine (16:1) | mitochondrial membrane | - | TAZ1 [YPR140W] | -
2605: CL (1-16:1, 2-16:1, 3-16:0, 4-16:1) phospholipase (3-position), mitochondrial membrane | H2O + cardiolipin (1-16:1, 2-16:1, 3-16:0, 4-16:1) → H+ + palmitate + monolysocardiolipin (1-16:1, 2-16:1, 4-16:1) | mitochondrial membrane | - | CLD1 [YGR110W] | -
2622: MLCL (2-16:1, 3-16:0, 4-16:1):PC (1-18:0, 2-16:1) acyltransferase, mitochondrial membrane | monolysocardiolipin (2-16:1, 3-16:0, 4-16:1) + phosphatidylcholine (1-18:0, 2-16:1) ⇌ cardiolipin (1-16:1, 2-16:1, 3-16:0, 4-16:1) + 1-acylglycerophosphocholine (18:0) | mitochondrial membrane | - | TAZ1 [YPR140W] | -
2623: MLCL (2-16:1, 3-16:0, 4-16:1):PC (1-18:1, 2-16:1) acyltransferase, mitochondrial membrane | monolysocardiolipin (2-16:1, 3-16:0, 4-16:1) + phosphatidylcholine (1-18:1, 2-16:1) ⇌ cardiolipin (1-16:1, 2-16:1, 3-16:0, 4-16:1) + 1-acylglycerophosphocholine (18:1) | mitochondrial membrane | - | TAZ1 [YPR140W] | -
2620: MLCL (2-16:1, 3-16:0, 4-16:1):PC (1-16:0, 2-16:1) acyltransferase, mitochondrial membrane | monolysocardiolipin (2-16:1, 3-16:0, 4-16:1) + phosphatidylcholine (1-16:0, 2-16:1) ⇌ cardiolipin (1-16:1, 2-16:1, 3-16:0, 4-16:1) + 1-acylglycerophosphocholine (16:0) | mitochondrial membrane | - | TAZ1 [YPR140W] | -
2712: MLCL (2-18:1, 3-16:1, 4-18:1):PC (1-16:0, 2-18:1) acyltransferase, mitochondrial membrane | monolysocardiolipin (2-18:1, 3-16:1, 4-18:1) + phosphatidylcholine (1-16:0, 2-18:1) ⇌ 1-acylglycerophosphocholine (16:0) + cardiolipin (1-18:1, 2-18:1, 3-16:1, 4-18:1) | mitochondrial membrane | - | TAZ1 [YPR140W] | -
2704: MLCL (2-18:1, 3-16:0, 4-18:1):PC (1-16:0, 2-18:1) acyltransferase, mitochondrial membrane | monolysocardiolipin (2-18:1, 3-16:0, 4-18:1) + phosphatidylcholine (1-16:0, 2-18:1) ⇌ 1-acylglycerophosphocholine (16:0) + cardiolipin (1-18:1, 2-18:1, 3-16:0, 4-18:1) | mitochondrial membrane | - | TAZ1 [YPR140W] | -
2776: MLCL (1-18:1, 2-16:1, 4-18:1):PC (1-16:0, 2-18:1) acyltransferase, mitochondrial membrane | monolysocardiolipin (1-18:1, 2-16:1, 4-18:1) + phosphatidylcholine (1-16:0, 2-18:1) ⇌ 1-acylglycerophosphocholine (16:0) + cardiolipin (1-18:1, 2-16:1, 3-18:1, 4-18:1) | mitochondrial membrane | - | TAZ1 [YPR140W] | -
2760: MLCL (1-18:0, 2-16:1, 4-18:1):PC (1-16:0, 2-18:1) acyltransferase, mitochondrial membrane | monolysocardiolipin (1-18:0, 2-16:1, 4-18:1) + phosphatidylcholine (1-16:0, 2-18:1) ⇌ 1-acylglycerophosphocholine (16:0) + cardiolipin (1-18:0, 2-16:1, 3-18:1, 4-18:1) | mitochondrial membrane | - | TAZ1 [YPR140W] | -
2624: MLCL (2-16:1, 3-16:0, 4-16:1):PC (1-16:0, 2-18:1) acyltransferase, mitochondrial membrane | monolysocardiolipin (2-16:1, 3-16:0, 4-16:1) + phosphatidylcholine (1-16:0, 2-18:1) ⇌ cardiolipin (1-18:1, 2-16:1, 3-16:0, 4-16:1) + 1-acylglycerophosphocholine (16:0) | mitochondrial membrane | - | TAZ1 [YPR140W] | -
2611: CL (1-18:1, 2-16:1, 3-16:0, 4-16:1) phospholipase (3-position), mitochondrial membrane | H2O + cardiolipin (1-18:1, 2-16:1, 3-16:0, 4-16:1) → H+ + palmitate + monolysocardiolipin (1-18:1, 2-16:1, 4-16:1) | mitochondrial membrane | - | CLD1 [YGR110W] | -
2626: MLCL (2-16:1, 3-16:0, 4-16:1):PC (1-18:0, 2-18:1) acyltransferase, mitochondrial membrane | monolysocardiolipin (2-16:1, 3-16:0, 4-16:1) + phosphatidylcholine (1-18:0, 2-18:1) ⇌ cardiolipin (1-18:1, 2-16:1, 3-16:0, 4-16:1) + 1-acylglycerophosphocholine (18:0) | mitochondrial membrane | - | TAZ1 [YPR140W] | -
2627: MLCL (2-16:1, 3-16:0, 4-16:1):PC (1-18:1, 2-18:1) acyltransferase, mitochondrial membrane | monolysocardiolipin (2-16:1, 3-16:0, 4-16:1) + phosphatidylcholine (1-18:1, 2-18:1) ⇌ cardiolipin (1-18:1, 2-16:1, 3-16:0, 4-16:1) + 1-acylglycerophosphocholine (18:1) | mitochondrial membrane | - | TAZ1 [YPR140W] | -
2625: MLCL (2-16:1, 3-16:0, 4-16:1):PC (1-16:1, 2-18:1) acyltransferase, mitochondrial membrane | monolysocardiolipin (2-16:1, 3-16:0, 4-16:1) + phosphatidylcholine (1-16:1, 2-18:1) ⇌ cardiolipin (1-18:1, 2-16:1, 3-16:0, 4-16:1) + 1-acylglycerophosphocholine (16:1) | mitochondrial membrane | - | TAZ1 [YPR140W] | -
2757: MLCL (1-18:0, 2-16:1, 4-18:1):PC (1-16:1, 2-16:1) acyltransferase, mitochondrial membrane | monolysocardiolipin (1-18:0, 2-16:1, 4-18:1) + phosphatidylcholine (1-16:1, 2-16:1) ⇌ cardiolipin (1-18:0, 2-16:1, 3-16:1, 4-18:1) + 1-acylglycerophosphocholine (16:1) | mitochondrial membrane | - | TAZ1 [YPR140W] | -
2595: CL (1-18:0, 2-16:1, 3-16:1, 4-18:1) phospholipase (1-position), mitochondrial membrane | H2O + cardiolipin (1-18:0, 2-16:1, 3-16:1, 4-18:1) → H+ + stearate + monolysocardiolipin (2-16:1, 3-16:1, 4-18:1) | mitochondrial membrane | - | CLD1 [YGR110W] | -
2662: MLCL (2-16:1, 3-16:1, 4-18:1):PC (1-18:0, 2-16:1) acyltransferase, mitochondrial membrane | monolysocardiolipin (2-16:1, 3-16:1, 4-18:1) + phosphatidylcholine (1-18:0, 2-16:1) ⇌ cardiolipin (1-16:1, 2-16:1, 3-16:1, 4-18:1) + 1-acylglycerophosphocholine (18:0) | mitochondrial membrane | - | TAZ1 [YPR140W] | -
2741: MLCL (1-16:1, 2-16:1, 4-18:1):PC (1-16:1, 2-16:1) acyltransferase, mitochondrial membrane | monolysocardiolipin (1-16:1, 2-16:1, 4-18:1) + phosphatidylcholine (1-16:1, 2-16:1) ⇌ cardiolipin (1-16:1, 2-16:1, 3-16:1, 4-18:1) + 1-acylglycerophosphocholine (16:1) | mitochondrial membrane | - | TAZ1 [YPR140W] | -